Pathway: Metabolic pathways - Pseudoalteromonas sp. PS1M3 (part 1 of 6)
KEGG pathway psps01100
Organism: Pseudoalteromonas sp. PS1M3 (Prokaryotes > Bacteria > other Gammaproteobacteria > Pseudoalteromonas)
Genes are placed on KEGG's reference pathway by orthology. The organism may not use every step.
Only part of this genome's gene assignments is listed here.
Class: Pathway map

beta-Oxidation (module M00087, complete in this genome)
1. Palmitoyl-CoA <=> trans-Hexadec-2-enoyl-CoA. Palmitoyl-CoA + FAD <=> trans-Hexadec-2-enoyl-CoA + FADH2 (R01279, EC 1.3.99.-). Catalysed by acyl-CoA dehydrogenase: PS1M3_37050.
2. trans-Hexadec-2-enoyl-CoA <=> (S)-3-Hydroxyhexadecanoyl-CoA. (S)-3-Hydroxyhexadecanoyl-CoA <=> trans-Hexadec-2-enoyl-CoA + H2O (R04738, EC 4.2.1.17). Catalysed by 3-hydroxyacyl-CoA dehydrogenase / enoyl-CoA hydratase / 3-hydroxybutyryl-CoA epimerase: fadJ (PS1M3_21680); 3-hydroxyacyl-CoA dehydrogenase / enoyl-CoA hydratase / 3-hydroxybutyryl-CoA epimerase / enoyl-CoA isomerase: fadB (PS1M3_00110).
3. (S)-3-Hydroxyhexadecanoyl-CoA <=> 3-Oxopalmitoyl-CoA. (S)-3-Hydroxyhexadecanoyl-CoA + NAD+ <=> 3-Oxopalmitoyl-CoA + NADH + H+ (R04737, EC 1.1.1.35). Catalysed by 3-hydroxyacyl-CoA dehydrogenase / enoyl-CoA hydratase / 3-hydroxybutyryl-CoA epimerase: fadJ; 3-hydroxyacyl-CoA dehydrogenase / enoyl-CoA hydratase / 3-hydroxybutyryl-CoA epimerase / enoyl-CoA isomerase: fadB.
4. 3-Oxopalmitoyl-CoA <=> Tetradecanoyl-CoA + Acetyl-CoA. Tetradecanoyl-CoA + Acetyl-CoA <=> CoA + 3-Oxopalmitoyl-CoA (R03991, EC 2.3.1.16). Catalysed by acetyl-CoA acyltransferase: fadA (PS1M3_00100), fadI (PS1M3_21690).
5. Tetradecanoyl-CoA <=> trans-Tetradec-2-enoyl-CoA. Tetradecanoyl-CoA + FAD <=> trans-Tetradec-2-enoyl-CoA + FADH2 (R03990, EC 1.3.99.-). Catalysed by acyl-CoA dehydrogenase: PS1M3_37050.
6. trans-Tetradec-2-enoyl-CoA <=> (S)-3-Hydroxytetradecanoyl-CoA. (S)-3-Hydroxytetradecanoyl-CoA <=> trans-Tetradec-2-enoyl-CoA + H2O (R04740, EC 4.2.1.17). Catalysed by 3-hydroxyacyl-CoA dehydrogenase / enoyl-CoA hydratase / 3-hydroxybutyryl-CoA epimerase: fadJ; 3-hydroxyacyl-CoA dehydrogenase / enoyl-CoA hydratase / 3-hydroxybutyryl-CoA epimerase / enoyl-CoA isomerase: fadB.
7. (S)-3-Hydroxytetradecanoyl-CoA <=> 3-Oxotetradecanoyl-CoA. (S)-3-Hydroxytetradecanoyl-CoA + NAD+ <=> 3-Oxotetradecanoyl-CoA + NADH (R04739, EC 1.1.1.35). Catalysed by 3-hydroxyacyl-CoA dehydrogenase / enoyl-CoA hydratase / 3-hydroxybutyryl-CoA epimerase: fadJ; 3-hydroxyacyl-CoA dehydrogenase / enoyl-CoA hydratase / 3-hydroxybutyryl-CoA epimerase / enoyl-CoA isomerase: fadB.
8. 3-Oxotetradecanoyl-CoA <=> Lauroyl-CoA + Acetyl-CoA. Lauroyl-CoA + Acetyl-CoA <=> CoA + 3-Oxotetradecanoyl-CoA (R03858, EC 2.3.1.16). Catalysed by acetyl-CoA acyltransferase: fadA, fadI.
9. Lauroyl-CoA <=> 2-trans-Dodecenoyl-CoA. Lauroyl-CoA + FAD <=> 2-trans-Dodecenoyl-CoA + FADH2 (R03857, EC 1.3.99.-). Catalysed by acyl-CoA dehydrogenase: PS1M3_37050.
10. 2-trans-Dodecenoyl-CoA <=> (S)-3-Hydroxydodecanoyl-CoA. (S)-3-Hydroxydodecanoyl-CoA <=> 2-trans-Dodecenoyl-CoA + H2O (R04170, EC 4.2.1.17). Catalysed by 3-hydroxyacyl-CoA dehydrogenase / enoyl-CoA hydratase / 3-hydroxybutyryl-CoA epimerase: fadJ; 3-hydroxyacyl-CoA dehydrogenase / enoyl-CoA hydratase / 3-hydroxybutyryl-CoA epimerase / enoyl-CoA isomerase: fadB.
11. (S)-3-Hydroxydodecanoyl-CoA <=> 3-Oxododecanoyl-CoA. (S)-3-Hydroxydodecanoyl-CoA + NAD+ <=> 3-Oxododecanoyl-CoA + NADH + H+ (R04741, EC 1.1.1.35). Catalysed by 3-hydroxyacyl-CoA dehydrogenase / enoyl-CoA hydratase / 3-hydroxybutyryl-CoA epimerase: fadJ; 3-hydroxyacyl-CoA dehydrogenase / enoyl-CoA hydratase / 3-hydroxybutyryl-CoA epimerase / enoyl-CoA isomerase: fadB.
12. 3-Oxododecanoyl-CoA <=> Decanoyl-CoA + Acetyl-CoA. Decanoyl-CoA + Acetyl-CoA <=> CoA + 3-Oxododecanoyl-CoA (R04742, EC 2.3.1.16). Catalysed by acetyl-CoA acyltransferase: fadA, fadI.
13. Decanoyl-CoA <=> trans-Dec-2-enoyl-CoA. Decanoyl-CoA + FAD <=> trans-Dec-2-enoyl-CoA + FADH2 (R04754, EC 1.3.99.-). Catalysed by acyl-CoA dehydrogenase: PS1M3_37050.
14. trans-Dec-2-enoyl-CoA <=> (S)-Hydroxydecanoyl-CoA. (S)-Hydroxydecanoyl-CoA <=> trans-Dec-2-enoyl-CoA + H2O (R04744, EC 4.2.1.17). Catalysed by 3-hydroxyacyl-CoA dehydrogenase / enoyl-CoA hydratase / 3-hydroxybutyryl-CoA epimerase: fadJ; 3-hydroxyacyl-CoA dehydrogenase / enoyl-CoA hydratase / 3-hydroxybutyryl-CoA epimerase / enoyl-CoA isomerase: fadB.
15. (S)-Hydroxydecanoyl-CoA <=> 3-Oxodecanoyl-CoA. Reaction R04743.
16. 3-Oxodecanoyl-CoA <=> Octanoyl-CoA + Acetyl-CoA. Octanoyl-CoA + Acetyl-CoA <=> CoA + 3-Oxodecanoyl-CoA (R03778, EC 2.3.1.16). Catalysed by acetyl-CoA acyltransferase: fadA, fadI.
17. Octanoyl-CoA <=> trans-Oct-2-enoyl-CoA. Octanoyl-CoA + FAD <=> trans-Oct-2-enoyl-CoA + FADH2 (R03777, EC 1.3.99.-). Catalysed by acyl-CoA dehydrogenase: PS1M3_37050.
18. trans-Oct-2-enoyl-CoA <=> (S)-3-Hydroxyoctanoyl-CoA. (S)-3-Hydroxyoctanoyl-CoA <=> trans-Oct-2-enoyl-CoA + H2O (R04746, EC 4.2.1.17). Catalysed by 3-hydroxyacyl-CoA dehydrogenase / enoyl-CoA hydratase / 3-hydroxybutyryl-CoA epimerase: fadJ; 3-hydroxyacyl-CoA dehydrogenase / enoyl-CoA hydratase / 3-hydroxybutyryl-CoA epimerase / enoyl-CoA isomerase: fadB.
19. (S)-3-Hydroxyoctanoyl-CoA <=> 3-Oxooctanoyl-CoA. (S)-3-Hydroxyoctanoyl-CoA + NAD+ <=> 3-Oxooctanoyl-CoA + NADH + H+ (R04745, EC 1.1.1.35). Catalysed by 3-hydroxyacyl-CoA dehydrogenase / enoyl-CoA hydratase / 3-hydroxybutyryl-CoA epimerase: fadJ; 3-hydroxyacyl-CoA dehydrogenase / enoyl-CoA hydratase / 3-hydroxybutyryl-CoA epimerase / enoyl-CoA isomerase: fadB.
20. 3-Oxooctanoyl-CoA <=> Hexanoyl-CoA + Acetyl-CoA. Hexanoyl-CoA + Acetyl-CoA <=> CoA + 3-Oxooctanoyl-CoA (R04747, EC 2.3.1.16). Catalysed by acetyl-CoA acyltransferase: fadA, fadI.
21. Hexanoyl-CoA <=> trans-Hex-2-enoyl-CoA. Hexanoyl-CoA + FAD <=> trans-Hex-2-enoyl-CoA + FADH2 (R04751, EC 1.3.99.-). Catalysed by acyl-CoA dehydrogenase: PS1M3_37050.
22. trans-Hex-2-enoyl-CoA <=> (S)-Hydroxyhexanoyl-CoA. (S)-Hydroxyhexanoyl-CoA <=> trans-Hex-2-enoyl-CoA + H2O (R04749, EC 4.2.1.17). Catalysed by 3-hydroxyacyl-CoA dehydrogenase / enoyl-CoA hydratase / 3-hydroxybutyryl-CoA epimerase: fadJ; 3-hydroxyacyl-CoA dehydrogenase / enoyl-CoA hydratase / 3-hydroxybutyryl-CoA epimerase / enoyl-CoA isomerase: fadB.
23. (S)-Hydroxyhexanoyl-CoA <=> 3-Oxohexanoyl-CoA. (S)-Hydroxyhexanoyl-CoA + NAD+ <=> 3-Oxohexanoyl-CoA + NADH + H+ (R04748, EC 1.1.1.35). Catalysed by 3-hydroxyacyl-CoA dehydrogenase / enoyl-CoA hydratase / 3-hydroxybutyryl-CoA epimerase: fadJ; 3-hydroxyacyl-CoA dehydrogenase / enoyl-CoA hydratase / 3-hydroxybutyryl-CoA epimerase / enoyl-CoA isomerase: fadB.
24. 3-Oxohexanoyl-CoA <=> Butanoyl-CoA + Acetyl-CoA. Acetyl-CoA + Butanoyl-CoA <=> CoA + 3-Oxohexanoyl-CoA (R01177, EC 2.3.1.16). Catalysed by acetyl-CoA acyltransferase: fadA, fadI.
25. Butanoyl-CoA <=> Crotonoyl-CoA. Butanoyl-CoA + FAD <=> FADH2 + Crotonoyl-CoA (R01175, EC 1.3.99.-). Catalysed by acyl-CoA dehydrogenase: PS1M3_37050.
26. Crotonoyl-CoA <=> (S)-3-Hydroxybutanoyl-CoA. (S)-3-Hydroxybutanoyl-CoA <=> Crotonoyl-CoA + H2O (R03026, EC 4.2.1.17). Catalysed by 3-hydroxyacyl-CoA dehydrogenase / enoyl-CoA hydratase / 3-hydroxybutyryl-CoA epimerase: fadJ; 3-hydroxyacyl-CoA dehydrogenase / enoyl-CoA hydratase / 3-hydroxybutyryl-CoA epimerase / enoyl-CoA isomerase: fadB.
27. (S)-3-Hydroxybutanoyl-CoA <=> Acetoacetyl-CoA. (S)-3-Hydroxybutanoyl-CoA + NAD+ <=> Acetoacetyl-CoA + NADH + H+ (R01975, EC 1.1.1.35). Catalysed by 3-hydroxyacyl-CoA dehydrogenase / enoyl-CoA hydratase / 3-hydroxybutyryl-CoA epimerase: fadJ; 3-hydroxyacyl-CoA dehydrogenase / enoyl-CoA hydratase / 3-hydroxybutyryl-CoA epimerase / enoyl-CoA isomerase: fadB.
28. Acetoacetyl-CoA <=> Acetyl-CoA. 2 Acetyl-CoA <=> CoA + Acetoacetyl-CoA (R00238, EC 2.3.1.16). Catalysed by acetyl-CoA acyltransferase: fadA, fadI.

Fatty acid biosynthesis, elongation (module M00083, complete in this genome)
1. Acetyl-[acyl-carrier protein] + Malonyl-[acyl-carrier protein] <=> Acetoacetyl-[acp]. Acetyl-[acyl-carrier protein] + Malonyl-[acyl-carrier protein] <=> Acetoacetyl-[acp] + CO2 + Acyl-carrier protein (R04355, EC 2.3.1.179, 2.3.1.41). Catalysed by 3-oxoacyl-[acyl-carrier-protein] synthase I: fabB (PS1M3_21810); 3-oxoacyl-[acyl-carrier-protein] synthase II: fabF (PS1M3_12420).
2. Acetoacetyl-[acp] <=> (3R)-3-Hydroxybutanoyl-[acyl-carrier protein]. Reaction R04533.
3. (3R)-3-Hydroxybutanoyl-[acyl-carrier protein] <=> But-2-enoyl-[acyl-carrier protein]. (3R)-3-Hydroxybutanoyl-[acyl-carrier protein] <=> But-2-enoyl-[acyl-carrier protein] + H2O (R04428, EC 4.2.1.59). Catalysed by 3-hydroxyacyl-[acyl-carrier protein] dehydratase / trans-2-decenoyl-[acyl-carrier protein] isomerase: fabA (PS1M3_15710); 3-hydroxyacyl-[acyl-carrier-protein] dehydratase: fabZ (PS1M3_10000).
4. But-2-enoyl-[acyl-carrier protein] <=> Butyryl-[acp]. Butyryl-[acp] + NAD+ <=> But-2-enoyl-[acyl-carrier protein] + NADH + H+ (R04429, EC 1.3.1.9). Catalysed by enoyl-[acyl-carrier protein] reductase / trans-2-enoyl-CoA reductase (NAD+): fabV (PS1M3_07330).
5. Butyryl-[acp] + Malonyl-[acyl-carrier protein] <=> 3-Oxohexanoyl-[acp]. Butyryl-[acp] + Malonyl-[acyl-carrier protein] <=> 3-Oxohexanoyl-[acp] + CO2 + Acyl-carrier protein (R04952, EC 2.3.1.179, 2.3.1.41). Catalysed by 3-oxoacyl-[acyl-carrier-protein] synthase I: fabB; 3-oxoacyl-[acyl-carrier-protein] synthase II: fabF.
6. 3-Oxohexanoyl-[acp] <=> (3R)-3-Hydroxyhexanoyl-[acyl-carrier protein]. Reaction R04953.
7. (3R)-3-Hydroxyhexanoyl-[acyl-carrier protein] <=> trans-Hex-2-enoyl-[acp]. (3R)-3-Hydroxyhexanoyl-[acyl-carrier protein] <=> trans-Hex-2-enoyl-[acp] + H2O (R04954, EC 4.2.1.59). Catalysed by 3-hydroxyacyl-[acyl-carrier protein] dehydratase / trans-2-decenoyl-[acyl-carrier protein] isomerase: fabA; 3-hydroxyacyl-[acyl-carrier-protein] dehydratase: fabZ.
8. trans-Hex-2-enoyl-[acp] <=> Hexanoyl-[acp]. Hexanoyl-[acp] + NAD+ <=> trans-Hex-2-enoyl-[acp] + NADH + H+ (R04955, EC 1.3.1.9). Catalysed by enoyl-[acyl-carrier protein] reductase / trans-2-enoyl-CoA reductase (NAD+): fabV.
9. Hexanoyl-[acp] + Malonyl-[acyl-carrier protein] <=> 3-Oxooctanoyl-[acp]. Hexanoyl-[acp] + Malonyl-[acyl-carrier protein] <=> 3-Oxooctanoyl-[acp] + CO2 + Acyl-carrier protein (R04957, EC 2.3.1.179, 2.3.1.41). Catalysed by 3-oxoacyl-[acyl-carrier-protein] synthase I: fabB; 3-oxoacyl-[acyl-carrier-protein] synthase II: fabF.
10. 3-Oxooctanoyl-[acp] <=> (3R)-3-Hydroxyoctanoyl-[acyl-carrier protein]. Reaction R04536.
11. (3R)-3-Hydroxyoctanoyl-[acyl-carrier protein] <=> trans-Oct-2-enoyl-[acp]. (3R)-3-Hydroxyoctanoyl-[acyl-carrier protein] <=> trans-Oct-2-enoyl-[acp] + H2O (R04537, EC 4.2.1.59). Catalysed by 3-hydroxyacyl-[acyl-carrier protein] dehydratase / trans-2-decenoyl-[acyl-carrier protein] isomerase: fabA; 3-hydroxyacyl-[acyl-carrier-protein] dehydratase: fabZ.
12. trans-Oct-2-enoyl-[acp] <=> Octanoyl-[acp]. Octanoyl-[acp] + NAD+ <=> trans-Oct-2-enoyl-[acp] + NADH + H+ (R04958, EC 1.3.1.9). Catalysed by enoyl-[acyl-carrier protein] reductase / trans-2-enoyl-CoA reductase (NAD+): fabV.
13. Octanoyl-[acp] + Malonyl-[acyl-carrier protein] <=> 3-Oxodecanoyl-[acp]. Octanoyl-[acp] + Malonyl-[acyl-carrier protein] <=> 3-Oxodecanoyl-[acp] + CO2 + Acyl-carrier protein (R04960, EC 2.3.1.179, 2.3.1.41). Catalysed by 3-oxoacyl-[acyl-carrier-protein] synthase I: fabB; 3-oxoacyl-[acyl-carrier-protein] synthase II: fabF.
14. 3-Oxodecanoyl-[acp] <=> (3R)-3-Hydroxydecanoyl-[acyl-carrier protein]. Reaction R04534.
15. (3R)-3-Hydroxydecanoyl-[acyl-carrier protein] <=> trans-Dec-2-enoyl-[acp]. (3R)-3-Hydroxydecanoyl-[acyl-carrier protein] <=> trans-Dec-2-enoyl-[acp] + H2O (R04535, EC 4.2.1.59). Catalysed by 3-hydroxyacyl-[acyl-carrier protein] dehydratase / trans-2-decenoyl-[acyl-carrier protein] isomerase: fabA; 3-hydroxyacyl-[acyl-carrier-protein] dehydratase: fabZ.
16. trans-Dec-2-enoyl-[acp] <=> Decanoyl-[acp]. Decanoyl-[acp] + NAD+ <=> trans-Dec-2-enoyl-[acp] + NADH + H+ (R04961, EC 1.3.1.9). Catalysed by enoyl-[acyl-carrier protein] reductase / trans-2-enoyl-CoA reductase (NAD+): fabV.
17. Decanoyl-[acp] + Malonyl-[acyl-carrier protein] <=> 3-Oxododecanoyl-[acp]. Decanoyl-[acp] + Malonyl-[acyl-carrier protein] <=> 3-Oxododecanoyl-[acp] + CO2 + Acyl-carrier protein (R04963, EC 2.3.1.179, 2.3.1.41). Catalysed by 3-oxoacyl-[acyl-carrier-protein] synthase I: fabB; 3-oxoacyl-[acyl-carrier-protein] synthase II: fabF.
18. 3-Oxododecanoyl-[acp] <=> (3R)-3-Hydroxydodecanoyl-[acyl-carrier protein]. Reaction R04964.
19. (3R)-3-Hydroxydodecanoyl-[acyl-carrier protein] <=> trans-Dodec-2-enoyl-[acp]. (3R)-3-Hydroxydodecanoyl-[acyl-carrier protein] <=> trans-Dodec-2-enoyl-[acp] + H2O (R04965, EC 4.2.1.59). Catalysed by 3-hydroxyacyl-[acyl-carrier protein] dehydratase / trans-2-decenoyl-[acyl-carrier protein] isomerase: fabA; 3-hydroxyacyl-[acyl-carrier-protein] dehydratase: fabZ.
20. trans-Dodec-2-enoyl-[acp] <=> Dodecanoyl-[acyl-carrier protein]. Dodecanoyl-[acyl-carrier protein] + NAD+ <=> trans-Dodec-2-enoyl-[acp] + NADH + H+ (R04724, EC 1.3.1.9). Catalysed by enoyl-[acyl-carrier protein] reductase / trans-2-enoyl-CoA reductase (NAD+): fabV.
21. Dodecanoyl-[acyl-carrier protein] + Malonyl-[acyl-carrier protein] <=> 3-Oxotetradecanoyl-[acp]. Dodecanoyl-[acyl-carrier protein] + Malonyl-[acyl-carrier protein] <=> 3-Oxotetradecanoyl-[acp] + CO2 + Acyl-carrier protein (R04726, EC 2.3.1.179, 2.3.1.41). Catalysed by 3-oxoacyl-[acyl-carrier-protein] synthase I: fabB; 3-oxoacyl-[acyl-carrier-protein] synthase II: fabF.
22. 3-Oxotetradecanoyl-[acp] <=> (3R)-3-Hydroxytetradecanoyl-[acyl-carrier protein]. Reaction R04566.
23. (3R)-3-Hydroxytetradecanoyl-[acyl-carrier protein] <=> trans-Tetradec-2-enoyl-[acp]. (3R)-3-Hydroxytetradecanoyl-[acyl-carrier protein] <=> trans-Tetradec-2-enoyl-[acp] + H2O (R04568, EC 4.2.1.59). Catalysed by 3-hydroxyacyl-[acyl-carrier protein] dehydratase / trans-2-decenoyl-[acyl-carrier protein] isomerase: fabA; 3-hydroxyacyl-[acyl-carrier-protein] dehydratase: fabZ.
24. trans-Tetradec-2-enoyl-[acp] <=> Tetradecanoyl-[acp]. Tetradecanoyl-[acp] + NAD+ <=> trans-Tetradec-2-enoyl-[acp] + NADH + H+ (R04966, EC 1.3.1.9). Catalysed by enoyl-[acyl-carrier protein] reductase / trans-2-enoyl-CoA reductase (NAD+): fabV.
25. Tetradecanoyl-[acp] + Malonyl-[acyl-carrier protein] <=> 3-Oxohexadecanoyl-[acp]. Tetradecanoyl-[acp] + Malonyl-[acyl-carrier protein] <=> 3-Oxohexadecanoyl-[acp] + CO2 + Acyl-carrier protein (R04968, EC 2.3.1.179, 2.3.1.41). Catalysed by 3-oxoacyl-[acyl-carrier-protein] synthase I: fabB; 3-oxoacyl-[acyl-carrier-protein] synthase II: fabF.
26. 3-Oxohexadecanoyl-[acp] <=> (3R)-3-Hydroxypalmitoyl-[acyl-carrier protein]. Reaction R04543.
27. (3R)-3-Hydroxypalmitoyl-[acyl-carrier protein] <=> trans-Hexadec-2-enoyl-[acp]. (3R)-3-Hydroxypalmitoyl-[acyl-carrier protein] <=> trans-Hexadec-2-enoyl-[acp] + H2O (R04544, EC 4.2.1.59). Catalysed by 3-hydroxyacyl-[acyl-carrier protein] dehydratase / trans-2-decenoyl-[acyl-carrier protein] isomerase: fabA; 3-hydroxyacyl-[acyl-carrier-protein] dehydratase: fabZ.
28. trans-Hexadec-2-enoyl-[acp] <=> Hexadecanoyl-[acp]. Hexadecanoyl-[acp] + NAD+ <=> trans-Hexadec-2-enoyl-[acp] + NADH + H+ (R04969, EC 1.3.1.9). Catalysed by enoyl-[acyl-carrier protein] reductase / trans-2-enoyl-CoA reductase (NAD+): fabV.

Histidine biosynthesis, PRPP => histidine (module M00026, complete in this genome)
1. 5-Phospho-alpha-D-ribose 1-diphosphate <=> 1-(5-Phospho-D-ribosyl)-ATP. 1-(5-Phospho-D-ribosyl)-ATP + Diphosphate <=> ATP + 5-Phospho-alpha-D-ribose 1-diphosphate (R01071, EC 2.4.2.17). Catalysed by ATP phosphoribosyltransferase: hisG (PS1M3_38160).
2. 1-(5-Phospho-D-ribosyl)-ATP <=> Phosphoribosyl-AMP. 1-(5-Phospho-D-ribosyl)-ATP + H2O <=> Phosphoribosyl-AMP + Diphosphate (R04035, EC 3.6.1.31). Catalysed by phosphoribosyl-AMP cyclohydrolase / phosphoribosyl-ATP pyrophosphohydrolase: hisI (PS1M3_38090).
3. Phosphoribosyl-AMP <=> 5-(5-Phospho-D-ribosylaminoformimino)-1-(5-phosphoribosyl)-imidazole-4-carboxamide. Phosphoribosyl-AMP + H2O <=> 5-(5-Phospho-D-ribosylaminoformimino)-1-(5-phosphoribosyl)-imidazole-4-carboxamide (R04037, EC 3.5.4.19). Catalysed by phosphoribosyl-AMP cyclohydrolase / phosphoribosyl-ATP pyrophosphohydrolase: hisI.
4. 5-(5-Phospho-D-ribosylaminoformimino)-1-(5-phosphoribosyl)-imidazole-4-carboxamide <=> N-(5'-Phospho-D-1'-ribulosylformimino)-5-amino-1-(5''-phospho-D-ribosyl)-4-imidazolecarboxamide (R04640, EC 5.3.1.16). Catalysed by phosphoribosylformimino-5-aminoimidazole carboxamide ribotide isomerase: hisA (PS1M3_38110).
5. N-(5'-Phospho-D-1'-ribulosylformimino)-5-amino-1-(5''-phospho-D-ribosyl)-4-imidazolecarboxamide <=> D-erythro-1-(Imidazol-4-yl)glycerol 3-phosphate. N-(5'-Phospho-D-1'-ribulosylformimino)-5-amino-1-(5''-phospho-D-ribosyl)-4-imidazolecarboxamide + L-Glutamine <=> D-erythro-1-(Imidazol-4-yl)glycerol 3-phosphate + 1-(5'-Phosphoribosyl)-5-amino-4-imidazolecarboxamide + L-Glutamate (R04558, EC 4.3.2.10). Catalysed by imidazole glycerol-phosphate synthase subunit HisF: hisF (PS1M3_38100); imidazole glycerol-phosphate synthase subunit HisH: hisH (PS1M3_38120).
6. D-erythro-1-(Imidazol-4-yl)glycerol 3-phosphate <=> 3-(Imidazol-4-yl)-2-oxopropyl phosphate. D-erythro-1-(Imidazol-4-yl)glycerol 3-phosphate <=> 3-(Imidazol-4-yl)-2-oxopropyl phosphate + H2O (R03457, EC 4.2.1.19). Catalysed by imidazoleglycerol-phosphate dehydratase / histidinol-phosphatase: hisB (PS1M3_38130).
7. 3-(Imidazol-4-yl)-2-oxopropyl phosphate <=> L-Histidinol phosphate. L-Histidinol phosphate + 2-Oxoglutarate <=> 3-(Imidazol-4-yl)-2-oxopropyl phosphate + L-Glutamate (R03243, EC 2.6.1.9). Catalysed by histidinol-phosphate aminotransferase: hisC (PS1M3_38140).
8. L-Histidinol phosphate <=> L-Histidinol. L-Histidinol phosphate + H2O <=> L-Histidinol + Orthophosphate (R03013, EC 3.1.3.15). Catalysed by imidazoleglycerol-phosphate dehydratase / histidinol-phosphatase: hisB.
9. L-Histidinol <=> L-Histidinal. L-Histidinol + NAD+ <=> L-Histidinal + NADH + H+ (R03012, EC 1.1.1.23). Catalysed by histidinol dehydrogenase: hisD (PS1M3_38150).
10. L-Histidinal <=> L-Histidine. L-Histidinal + H2O + NAD+ <=> L-Histidine + NADH + H+ (R01163, EC 1.1.1.23). Catalysed by histidinol dehydrogenase: hisD.

De novo purine biosynthesis, PRPP + glutamine => IMP (module M00048, complete in this genome)
1. 5-Phospho-alpha-D-ribose 1-diphosphate + L-Glutamine <=> 5-Phosphoribosylamine. 5-Phosphoribosylamine + Diphosphate + L-Glutamate <=> L-Glutamine + 5-Phospho-alpha-D-ribose 1-diphosphate + H2O (R01072, EC 2.4.2.14). Catalysed by amidophosphoribosyltransferase: purF (PS1M3_09110).
2. 5-Phosphoribosylamine <=> 5'-Phosphoribosylglycinamide. ATP + 5-Phosphoribosylamine + Glycine <=> ADP + Orthophosphate + 5'-Phosphoribosylglycinamide (R04144, EC 6.3.4.13). Catalysed by phosphoribosylamine---glycine ligase: purD (PS1M3_28950).
3. 5'-Phosphoribosylglycinamide <=> 5'-Phosphoribosyl-N-formylglycinamide. 10-Formyltetrahydrofolate + 5'-Phosphoribosylglycinamide <=> Tetrahydrofolate + 5'-Phosphoribosyl-N-formylglycinamide (R04325, EC 2.1.2.2). Catalysed by phosphoribosylglycinamide formyltransferase 1: purN (PS1M3_10810).
4. 5'-Phosphoribosyl-N-formylglycinamide <=> 2-(Formamido)-N1-(5'-phosphoribosyl)acetamidine. ATP + 5'-Phosphoribosyl-N-formylglycinamide + L-Glutamine + H2O <=> ADP + Orthophosphate + 2-(Formamido)-N1-(5'-phosphoribosyl)acetamidine + L-Glutamate (R04463, EC 6.3.5.3). Catalysed by phosphoribosylformylglycinamidine synthase: purL (PS1M3_06370).
5. 2-(Formamido)-N1-(5'-phosphoribosyl)acetamidine <=> Aminoimidazole ribotide. ATP + 2-(Formamido)-N1-(5'-phosphoribosyl)acetamidine <=> ADP + Orthophosphate + Aminoimidazole ribotide (R04208, EC 6.3.3.1). Catalysed by phosphoribosylformylglycinamidine cyclo-ligase: purM (PS1M3_10820).
6. Aminoimidazole ribotide <=> 5-Carboxyamino-1-(5-phospho-D-ribosyl)imidazole. ATP + Aminoimidazole ribotide + HCO3- <=> ADP + Orthophosphate + 5-Carboxyamino-1-(5-phospho-D-ribosyl)imidazole (R07404, EC 6.3.4.18). Catalysed by 5-(carboxyamino)imidazole ribonucleotide synthase: purK (PS1M3_15970).
7. 5-Carboxyamino-1-(5-phospho-D-ribosyl)imidazole <=> 1-(5-Phospho-D-ribosyl)-5-amino-4-imidazolecarboxylate (R07405, EC 5.4.99.18). Catalysed by 5-(carboxyamino)imidazole ribonucleotide mutase: purE (PS1M3_15980).
8. 1-(5-Phospho-D-ribosyl)-5-amino-4-imidazolecarboxylate <=> 1-(5'-Phosphoribosyl)-5-amino-4-(N-succinocarboxamide)-imidazole. ATP + 1-(5-Phospho-D-ribosyl)-5-amino-4-imidazolecarboxylate + L-Aspartate <=> ADP + Orthophosphate + 1-(5'-Phosphoribosyl)-5-amino-4-(N-succinocarboxamide)-imidazole (R04591, EC 6.3.2.6). Catalysed by phosphoribosylaminoimidazole-succinocarboxamide synthase: purC (PS1M3_04340).
9. 1-(5'-Phosphoribosyl)-5-amino-4-(N-succinocarboxamide)-imidazole <=> 1-(5'-Phosphoribosyl)-5-amino-4-imidazolecarboxamide. Reaction R04559.
10. 1-(5'-Phosphoribosyl)-5-amino-4-imidazolecarboxamide <=> 1-(5'-Phosphoribosyl)-5-formamido-4-imidazolecarboxamide. 10-Formyltetrahydrofolate + 1-(5'-Phosphoribosyl)-5-amino-4-imidazolecarboxamide <=> Tetrahydrofolate + 1-(5'-Phosphoribosyl)-5-formamido-4-imidazolecarboxamide (R04560, EC 2.1.2.3). Catalysed by phosphoribosylaminoimidazolecarboxamide formyltransferase / IMP cyclohydrolase: purH (PS1M3_28930).
11. 1-(5'-Phosphoribosyl)-5-formamido-4-imidazolecarboxamide <=> IMP. IMP + H2O <=> 1-(5'-Phosphoribosyl)-5-formamido-4-imidazolecarboxamide (R01127, EC 3.5.4.10). Catalysed by phosphoribosylaminoimidazolecarboxamide formyltransferase / IMP cyclohydrolase: purH.

Valine/isoleucine biosynthesis, pyruvate => valine / 2-oxobutanoate => isoleucine (module M00019, complete in this genome)
1. Pyruvate <=> (S)-2-Acetolactate. (S)-2-Acetolactate + CO2 <=> 2 Pyruvate (R00226, EC 2.2.1.6). Catalysed by acetolactate synthase I/II/III large subunit: ilvG (PS1M3_02700), ilvB-1 (PS1M3_37930); acetolactate synthase I/III small subunit: ilvH (PS1M3_37920); acetolactate synthase II small subunit: ilvM (PS1M3_02710).
2. (S)-2-Acetolactate <=> 3-Hydroxy-3-methyl-2-oxobutanoic acid (R05071, EC 1.1.1.86). Catalysed by ketol-acid reductoisomerase: ilvC (PS1M3_08690).
3. 3-Hydroxy-3-methyl-2-oxobutanoic acid => (R)-2,3-Dihydroxy-3-methylbutanoate. (R)-2,3-Dihydroxy-3-methylbutanoate + NADP+ <=> 3-Hydroxy-3-methyl-2-oxobutanoic acid + NADPH + H+ (R04440, EC 1.1.1.86). Catalysed by ketol-acid reductoisomerase: ilvC.
  Alternative to steps 2-3: (S)-2-Acetolactate => (R)-2,3-Dihydroxy-3-methylbutanoate. (R)-2,3-Dihydroxy-3-methylbutanoate + NADP+ <=> (S)-2-Acetolactate + NADPH + H+ (R04439, EC 1.1.1.86). Catalysed by ketol-acid reductoisomerase: ilvC.
4. (R)-2,3-Dihydroxy-3-methylbutanoate <=> 3-Methyl-2-oxobutanoic acid. (R)-2,3-Dihydroxy-3-methylbutanoate <=> 3-Methyl-2-oxobutanoic acid + H2O (R04441, EC 4.2.1.9). Catalysed by dihydroxy-acid dehydratase: ilvD (PS1M3_02720).
5. 3-Methyl-2-oxobutanoic acid <=> L-Valine. Reaction R01214.
6. New starting compound: 2-Oxobutanoate <=> (S)-2-Aceto-2-hydroxybutanoate. Pyruvate + 2-Oxobutanoate <=> (S)-2-Aceto-2-hydroxybutanoate + CO2 (R08648, EC 2.2.1.6). Catalysed by acetolactate synthase I/II/III large subunit: ilvG, ilvB-1; acetolactate synthase I/III small subunit: ilvH; acetolactate synthase II small subunit: ilvM.
7. (S)-2-Aceto-2-hydroxybutanoate <=> (R)-3-Hydroxy-3-methyl-2-oxopentanoate (R05069, EC 1.1.1.86). Catalysed by ketol-acid reductoisomerase: ilvC.
8. (R)-3-Hydroxy-3-methyl-2-oxopentanoate => (R)-2,3-Dihydroxy-3-methylpentanoate. (R)-2,3-Dihydroxy-3-methylpentanoate + NADP+ <=> (R)-3-Hydroxy-3-methyl-2-oxopentanoate + NADPH + H+ (R05068, EC 1.1.1.86). Catalysed by ketol-acid reductoisomerase: ilvC.
9. (R)-2,3-Dihydroxy-3-methylpentanoate <=> (S)-3-Methyl-2-oxopentanoic acid. (R)-2,3-Dihydroxy-3-methylpentanoate <=> (S)-3-Methyl-2-oxopentanoic acid + H2O (R05070, EC 4.2.1.9). Catalysed by dihydroxy-acid dehydratase: ilvD.
10. (S)-3-Methyl-2-oxopentanoic acid <=> L-Isoleucine. Reaction R02199.

Lysine biosynthesis, succinyl-DAP pathway, aspartate => lysine (module M00016, complete in this genome)
1. L-Aspartate <=> 4-Phospho-L-aspartate. ATP + L-Aspartate <=> ADP + 4-Phospho-L-aspartate (R00480, EC 2.7.2.4). Catalysed by aspartate kinase: lysC_1 (PS1M3_18190), lysC_2 (PS1M3_26700); bifunctional aspartokinase / homoserine dehydrogenase 1: thrA (PS1M3_06100).
2. 4-Phospho-L-aspartate <=> L-Aspartate 4-semialdehyde. L-Aspartate 4-semialdehyde + Orthophosphate + NADP+ <=> 4-Phospho-L-aspartate + NADPH + H+ (R02291, EC 1.2.1.11). Catalysed by aspartate-semialdehyde dehydrogenase: asd-2 (PS1M3_09040), asd (PS1M3_38560).
3. L-Aspartate 4-semialdehyde <=> (2S,4S)-4-Hydroxy-2,3,4,5-tetrahydrodipicolinate. L-Aspartate 4-semialdehyde + Pyruvate <=> (2S,4S)-4-Hydroxy-2,3,4,5-tetrahydrodipicolinate + H2O (R10147, EC 4.3.3.7). Catalysed by 4-hydroxy-tetrahydrodipicolinate synthase: dapA_1 (PS1M3_30500), dapA_3 (PS1M3_37270).
4. (2S,4S)-4-Hydroxy-2,3,4,5-tetrahydrodipicolinate <=> 2,3,4,5-Tetrahydrodipicolinate. 2,3,4,5-Tetrahydrodipicolinate + NAD+ + H2O <=> (2S,4S)-4-Hydroxy-2,3,4,5-tetrahydrodipicolinate + NADH + H+ (R04198, EC 1.17.1.8). Catalysed by 4-hydroxy-tetrahydrodipicolinate reductase: dapB (PS1M3_18470). Alternatively: 2,3,4,5-Tetrahydrodipicolinate + NADP+ + H2O <=> (2S,4S)-4-Hydroxy-2,3,4,5-tetrahydrodipicolinate + NADPH + H+ (R04199, EC 1.17.1.8). Catalysed by 4-hydroxy-tetrahydrodipicolinate reductase: dapB.
5. 2,3,4,5-Tetrahydrodipicolinate <=> N-Succinyl-2-L-amino-6-oxoheptanedioate. Succinyl-CoA + 2,3,4,5-Tetrahydrodipicolinate + H2O <=> CoA + N-Succinyl-2-L-amino-6-oxoheptanedioate (R04365, EC 2.3.1.117). Catalysed by 2,3,4,5-tetrahydropyridine-2,6-dicarboxylate N-succinyltransferase: dapD_1 (PS1M3_09860), dapD_2 (PS1M3_30510).
6. N-Succinyl-2-L-amino-6-oxoheptanedioate <=> N-Succinyl-LL-2,6-diaminoheptanedioate. N-Succinyl-LL-2,6-diaminoheptanedioate + 2-Oxoglutarate <=> N-Succinyl-2-L-amino-6-oxoheptanedioate + L-Glutamate (R04475, EC 2.6.1.17). Catalysed by acetylornithine/N-succinyldiaminopimelate aminotransferase: argD_1 (PS1M3_30210), argD_2 (PS1M3_37530).
7. N-Succinyl-LL-2,6-diaminoheptanedioate <=> LL-2,6-Diaminoheptanedioate. N-Succinyl-LL-2,6-diaminoheptanedioate + H2O <=> Succinate + LL-2,6-Diaminoheptanedioate (R02734, EC 3.5.1.18). Catalysed by succinyl-diaminopimelate desuccinylase: dapE_1 (PS1M3_13540), dapE_2 (PS1M3_22650).
8. LL-2,6-Diaminoheptanedioate <=> meso-2,6-Diaminoheptanedioate (R02735, EC 5.1.1.7). Catalysed by diaminopimelate epimerase: dapF (PS1M3_31490).
9. meso-2,6-Diaminoheptanedioate <=> L-Lysine. Reaction R00451.

Heme biosynthesis, plants and bacteria, glutamate => heme (module M00121, complete in this genome)
1. L-Glutamate <=> L-Glutamyl-tRNA(Glu). tRNA(Glu) + L-Glutamate + ATP <=> L-Glutamyl-tRNA(Glu) + Diphosphate + AMP (R05578, EC 6.1.1.17). Catalysed by glutamyl-tRNA synthetase: gltX (PS1M3_24630).
2. L-Glutamyl-tRNA(Glu) <=> (S)-4-Amino-5-oxopentanoate. L-Glutamyl-tRNA(Glu) + NADPH + H+ <=> (S)-4-Amino-5-oxopentanoate + tRNA(Glu) + NADP+ (R04109, EC 1.2.1.70). Catalysed by glutamyl-tRNA reductase: hemA (PS1M3_20870).
3. (S)-4-Amino-5-oxopentanoate <=> 5-Aminolevulinate. 5-Aminolevulinate <=> (S)-4-Amino-5-oxopentanoate (R02272, EC 5.4.3.8). Catalysed by glutamate-1-semialdehyde 2,1-aminomutase: hemL (PS1M3_07200).
4. 5-Aminolevulinate <=> Porphobilinogen. 2 5-Aminolevulinate <=> Porphobilinogen + 2 H2O (R00036, EC 4.2.1.24). Catalysed by porphobilinogen synthase: hemB (PS1M3_00730).
5. Porphobilinogen <=> Hydroxymethylbilane. 4 Porphobilinogen + H2O <=> Hydroxymethylbilane + 4 Ammonia (R00084, EC 2.5.1.61). Catalysed by hydroxymethylbilane synthase: hemC (PS1M3_31430).
6. Hydroxymethylbilane <=> Uroporphyrinogen III. Reaction R03165.
7. Uroporphyrinogen III <=> Coproporphyrinogen III. Uroporphyrinogen III <=> Coproporphyrinogen III + 4 CO2 (R03197, EC 4.1.1.37). Catalysed by uroporphyrinogen decarboxylase: hemE (PS1M3_01100).
8. Coproporphyrinogen III <=> Protoporphyrinogen IX. Coproporphyrinogen III + Oxygen <=> Protoporphyrinogen IX + 2 CO2 + 2 H2O (R03220, EC 1.3.3.3). Catalysed by coproporphyrinogen III oxidase: hemF (PS1M3_00290). Alternatively: Coproporphyrinogen III + 2 S-Adenosyl-L-methionine <=> Protoporphyrinogen IX + 2 CO2 + 2 L-Methionine + 2 5'-Deoxyadenosine (R06895, EC 1.3.98.3). Catalysed by oxygen-independent coproporphyrinogen III oxidase: hemN (PS1M3_02920).
